One subsystem of Lactobacillus casei strain P3 (Tjmoutinho/Lactobacillus), a genome-scale metabolic model of Lacticaseibacillus casei: 6 reactions and 7 genes.
The model file names no subsystems; reactions are grouped by the subsystem or pathway that their identifiers have in BiGG, VMH, KEGG or MetaCyc, so a group may be only a fragment of its pathway.

1. 1D-myo-Inositol 1-phosphate phosphohydrolase, EC 3.1.3.25
   H2O + Inositol 1-phosphate -> Phosphate + L-Inositol  (cytosol)
   Genes: 1582__SBML_DOThSBML_DOT__peg_._261

2. ATP:1D-myo-inositol-1,3,4,6-tetrakisphosphate 5-phosphotransferase, EC 2.7.1.140
   ATP + Inositol 1,3,4,6-tetrakisphosphate <-> ADP + Inositol 1,3,4,5,6-pentakisphosphate  (cytosol)
   Genes: 1582__SBML_DOThSBML_DOT__peg_._1190 or 1582__SBML_DOThSBML_DOT__peg_._1701 or 1582__SBML_DOThSBML_DOT__peg_._2174

3. 1D-myo-Inositol 4-phosphate phosphohydrolase, EC 3.1.3.25
   H2O + Inositol 4-phosphate -> Phosphate + L-Inositol  (cytosol)
   Genes: 1582__SBML_DOThSBML_DOT__peg_._261

4. 2,4,6/3,5-Pentahydroxycyclohexanone hydro-lyase, EC 4.2.1.44
   2-Inosose -> H2O + DKDI  (cytosol)
   Genes: 1582__SBML_DOThSBML_DOT__peg_._3116

5. 3D-(3,5/4)-Trihydroxycyclohexane-1,2-dione acylhydrolase (decyclizing), EC 3.7.1.-, 3.7.1.22
   H2O + DKDI -> H+ + 5-Deoxy glucuronic acid  (cytosol)
   Genes: 1582__SBML_DOThSBML_DOT__peg_._3119

6. 5-Deoxy-glucuranate isomerase, EC 5.3.1.-
   5-Deoxy glucuronic acid <-> DKH  (cytosol)
   Genes: 1582__SBML_DOThSBML_DOT__peg_._3121

Genes: 1582__SBML_DOThSBML_DOT__peg_._261, 1582__SBML_DOThSBML_DOT__peg_._1190, 1582__SBML_DOThSBML_DOT__peg_._1701, 1582__SBML_DOThSBML_DOT__peg_._2174, 1582__SBML_DOThSBML_DOT__peg_._3121, 1582__SBML_DOThSBML_DOT__peg_._3116, 1582__SBML_DOThSBML_DOT__peg_._3119

Subsystem: Inositol phosphate metabolism